A KEGG organism pathway
Organism: Rhodococcus sp. RCBS9 (Prokaryotes > Bacteria > Actinomycetota > Rhodococcus)
The steps and any description are KEGG's general ones. This genome's genes are matched to them by orthology.
Only part of this genome's gene assignments is listed here.

Reaction sequence 1 (genes listed for only part of it):
Step 1: Lycopene <=> gamma-Carotene (R05341, EC 5.5.1.19). Catalysed by lycopene beta-cyclase: P0M12_27030.
Step 2: gamma-Carotene <=> beta-Carotene (R03824, EC 5.5.1.19). Catalysed by lycopene beta-cyclase: P0M12_27030.
Step 3: beta-Carotene => beta-Cryptoxanthin. Reaction R07558.
Step 4: beta-Cryptoxanthin => Zeaxanthin. Reaction R07559.

Further reactions:
15-cis-Phytoene => all-trans-Phytofluene. 15-cis-Phytoene + Acceptor <=> all-trans-Phytofluene + Reduced acceptor (R09692, EC 1.3.99.28, 1.3.99.29, 1.3.99.31). Catalysed by phytoene desaturase: crtI (P0M12_29345).
all-trans-Phytofluene => all-trans-zeta-Carotene. all-trans-Phytofluene + Acceptor <=> all-trans-zeta-Carotene + Reduced acceptor (R04787, EC 1.3.99.28, 1.3.99.29, 1.3.99.31). Catalysed by phytoene desaturase: crtI.
all-trans-zeta-Carotene => all-trans-Neurosporene. all-trans-zeta-Carotene + Reduced acceptor + Oxygen <=> all-trans-Neurosporene + 2 H2O + Acceptor (R04798, EC 1.3.99.26, 1.3.99.28, 1.3.99.31). Catalysed by phytoene desaturase: crtI.
all-trans-Neurosporene => Lycopene. all-trans-Neurosporene + Reduced acceptor + Oxygen <=> Lycopene + Acceptor + 2 H2O (R04800, EC 1.3.99.26, 1.3.99.31). Catalysed by phytoene desaturase: crtI.
delta-Carotene <=> alpha-Carotene (R06962, EC 5.5.1.19). Catalysed by lycopene beta-cyclase: P0M12_27030.
all-trans-Neurosporene <=> beta-Zeacarotene (R04801, EC 5.5.1.19). Catalysed by lycopene beta-cyclase: P0M12_27030.
beta-Zeacarotene <=> 7,8-Dihydro-beta-carotene (R07856, EC 5.5.1.19). Catalysed by lycopene beta-cyclase: P0M12_27030.

The pathway described above: Carotenoid biosynthesis - Rhodococcus sp. RCBS9
KEGG pathway rhrc00906
Class: Metabolism > Metabolism of terpenoids and polyketides
